AC (cumbof/muODE): L-proline degradation I
Organism: an organism or community that the file does not name
8 reactions and 2 genes.

- H2O + NAD + L-Glutamate5-semialdehyde -> 2 H+ + NADH + L-Glutamate in the cytosol. L-Glutamate 5-semialdehyde:NAD+ oxidoreductase (EC 1.2.1.88), encoded by CP102254_1_1809. KEGG R00245; MetaNetX MNXR103352.
- L-Glutamate5-semialdehyde -> H2O + H+ + 1-Pyrroline-5-carboxylate in the cytosol. L-glutamate 5-semialdehyde dehydratase (spontaneous), no gene assigned. KEGG R03314; MetaNetX MNXR99897.
- 2 H2O + NAD + 1-Pyrroline-5-carboxylate -> H+ + NADH + L-Glutamate in the cytosol. (S)-1-pyrroline-5-carboxylate:NAD+ oxidoreductase (EC 1.2.1.88), encoded by CP102254_1_1809. KEGG R00707; MetaNetX MNXR102301.
- 2 H2O + NADP + 1-Pyrroline-5-carboxylate -> H+ + L-Glutamate + NADPH in the cytosol. (S)-1-pyrroline-5-carboxylate:NADP+ oxidoreductase (EC 1.2.1.88), encoded by CP102254_1_1809. KEGG R00708; MetaNetX MNXR106651.
- 2 H2O + NAD + 3-Hydroxy-L-1-pyrroline-5-carboxylate <-> H+ + NADH + 4-Hydroxy-L-glutamate in the cytosol. L-1-Pyrroline-3-hydroxy-5-carboxylate:NAD+ oxidoreductase (EC 1.2.1.88), encoded by CP102254_1_1809.
- 2 H2O + NADP + 3-Hydroxy-L-1-pyrroline-5-carboxylate <-> H+ + NADPH + 4-Hydroxy-L-glutamate in the cytosol. L-1-Pyrroline-3-hydroxy-5-carboxylate:NADP+ oxidoreductase (EC 1.2.1.88), encoded by CP102254_1_1809.
- 2 H+ + NADH + 4-Hydroxy-L-glutamate <-> H2O + NAD + L-4-Hydroxyglutamatesemialdehyde in the cytosol. L-erythro-4-Hydroxyglutamate:NAD+ oxidoreductase (EC 1.2.1.88), encoded by CP102254_1_1809.
- L-Proline + Ubiquinone-8 -> H+ + 1-Pyrroline-5-carboxylate + Ubiquinol-8 in the cytosol. proline oxidase (EC 1.5.1.2), encoded by CP102254_1_2145.